One subsystem of ecoli (jotech/gapseq), a genome-scale metabolic model of an organism or community that the file does not name: 5 reactions and 5 genes.

1. Malonyl-CoA:[acyl-carrier-protein] S-malonyltransferase, EC 2.3.1.39
   Malonyl-CoA + ACP => CoA + Malonyl-acyl-carrierprotein-  (cytosol)
   Genes: NP_414579.4 or NP_415610.1 or NP_416216.5 or NP_416319.1
   KEGG R01626; MetaNetX MNXR101421

2. myristate-[acyl-carrier-protein] ligase, EC 6.2.1.20
   ATP + ACP + Myristic acid => PPi + H+ + AMP + Myristoyl-ACP  (cytosol)
   Genes: NP_417313.1
   MetaNetX MNXR117985

3. laurate-[acyl-carrier-protein] ligase, EC 6.2.1.20
   ATP + ACP + ddca => PPi + H+ + AMP + Dodecanoyl-ACP  (cytosol)
   Genes: NP_417313.1
   MetaNetX MNXR117984

4. acyl-[acyl-carrier-protein] synthetase  (n-C10:0), EC 6.2.1.20
   ATP + ACP + Decanoate => PPi + H+ + AMP + Decanoyl-ACP  (cytosol)
   Genes: NP_417313.1

5. acyl-[acyl-carrier-protein] synthetase  (n-C8:0), EC 6.2.1.20
   ATP + ACP + octanoate => PPi + H+ + AMP + Octanoyl-ACP  (cytosol)
   Genes: NP_417313.1
   MetaNetX MNXR121825

Genes: NP_414579.4, NP_415610.1, NP_416216.5, NP_416319.1, NP_417313.1

Subsystem: mycobactin biosynthesis